Folate metabolism in Bacillus endophyticus 2102
Subsystem of AGORA 1.03 Bacillus endophyticus 2102, a genome-scale metabolic model of Bacillus endophyticus 2102. It holds 29 reactions and 26 genes.

reaction | equation | compartment | EC | gene rule | PMID
ADCS: 4-amino-4-deoxychorismate synthase | chorismate + L-glutamine -> 4-amino-4-deoxychorismate + L-glutamate(1-) | cytosol | 2.6.1.85 | 1196029.3.peg.4636 | -
ADCL: 4-aminobenzoate synthase | 4-amino-4-deoxychorismate -> 4-Aminobenzoate + H+ + pyruvate | cytosol | 4.1.3.38 | 1196029.3.peg.4636 | -
DHPS: dihydropteroate synthase | 2-Amino-4-hydroxy-6-hydroxymethyl-7,8-dihydropteridine + 4-Aminobenzoate -> Dihydropteroate + H2O | cytosol | - | g.25385.CDS.4458 | -
DHFS: dihydrofolate synthase | ATP + Dihydropteroate + L-glutamate(1-) -> ADP + 7,8-Dihydrofolate + H+ + phosphate | cytosol | 6.3.2.12, 6.3.2.17 | 1196029.3.peg.831 | -
DHFOR2: dihydrofolate reductase | 7,8-Dihydrofolate + NADP+ <-> Folate + NADPH | cytosol | - | g.25385.CDS.1117 or g.25385.CDS.2938 | -
DHFR: Dihydrofolate Reductase | 7,8-Dihydrofolate + H+ + NADPH <-> NADP+ + 5,6,7,8-Tetrahydrofolate | cytosol | 1.5.1.3 | 1196029.3.peg.1928 or 1196029.3.peg.2702 | -
FPGS: Folylpolyglutamate Synthetase | ATP + 4 L-glutamate(1-) + 5,6,7,8-Tetrahydrofolate -> pentaglutamyl folate (THF) + ADP + 3 H2O + H+ + phosphate | cytosol | - | 1196029.3.peg.831 | -
FPGS_tm: TetrahydrofolateL-glutamate gamma-ligase (ADP-forming) | ATP + L-glutamate(1-) + 5,6,7,8-Tetrahydrofolate -> ADP + H+ + phosphate + Tetrahydrofolyl-[Glu](2) | cytosol | 6.3.2.17 | g.25385.CDS.252 and g.25385.CDS.252 | -
GLUFORT: Glutamate formiminotransferase (EC 2.1.2.5) @ Glutamate formyltransferase | 5-Formiminotetrahydrofolate + L-glutamate(1-) <-> N-Formimidoyl-L-glutamate + H+ + 5,6,7,8-Tetrahydrofolate | cytosol | - | g.25385.CDS.1876 | -
GLYCL: Glycine Cleavage System | Glycine + NAD+ + 5,6,7,8-Tetrahydrofolate -> CO2 + 5,10-Methylenetetrahydrofolate + NADH + Ammonium | cytosol | 1.4.4.2, 1.8.1.4, 2.1.2.10 | g.25385.CDS.4890 | -
METFR: methylenetetrahydrofolate reductase NADPH2 | 5-Methyltetrahydrofolate + NADP+ <-> 2 H+ + 5,10-Methylenetetrahydrofolate + NADPH | cytosol | - | g.25385.CDS.2442 | -
MTHFD: Methylenetetrahydrofolate Dehydrogenase (NADP) | 5,10-Methylenetetrahydrofolate + NADP+ <-> 5,10-Methenyltetrahydrofolate + NADPH | cytosol | 1.5.1.5 | g.25385.CDS.1621 and g.25385.CDS.1621 | -
FOMETR: aminomethyltransferase | 5-formyltetrahydrofolate(2-) + H+ <-> H2O + 5,10-Methenyltetrahydrofolate | cytosol | - | g.25385.CDS.4890 | -
MTHFC: Methenyltetrahydrofolate Cyclohydrolase | H2O + 5,10-Methenyltetrahydrofolate <-> 10-Formyltetrahydrofolate + H+ | cytosol | 1.5.1.15, 3.5.4.9 | (g.25385.CDS.1621 and g.25385.CDS.1621) or g.25385.CDS.3934 | -
FPGS7: Folylpolyglutamate Synthetase (10Fthf) | 10-Formyltetrahydrofolate + ATP + 4 L-glutamate(1-) -> 10-formyltetrahydrofolate-[Glu](5) + ADP + 3 H2O + H+ + phosphate | cytosol | - | g.25385.CDS.252 and g.25385.CDS.252 | -
FTHFD: formyltetrahydrofolate deformylase | 10-Formyltetrahydrofolate + H2O -> Formate + H+ + 5,6,7,8-Tetrahydrofolate | cytosol | 3.5.1.10 | g.25385.CDS.2625 | -
r0792: 5-Methyltetrahydrofolate:NAD+ Oxidoreductase / Ec:1.5.1.20 | 5-Methyltetrahydrofolate + NAD+ <-> 2 H+ + 5,10-Methylenetetrahydrofolate + NADH | cytosol | - | g.25385.CDS.2442 | -
DHPS2: dihydropteroate synthase | 4-Aminobenzoate + 6-hydroxymethyl-dihydropterin pyrophosphate -> Dihydropteroate + Diphosphate | cytosol | 2.5.1.15 | 1196029.3.peg.4633 | -
FOLD3: dihydropteroate synthase | 2-Amino-4-hydroxy-6-hydroxymethyl-7,8-dihydropteridine diphosphate + 4-Aminobenzoate -> Dihydropteroate + Diphosphate | cytosol | 2.5.1.15 | g.25385.CDS.4458 | -
AKP1: alkaline phosphatase (Dihydroneopterin) | 7,8-dihydroneopterin 3-triphosphate(4-) + 3 H2O -> Dihydroneopterin + 2 H+ + 3 phosphate | cytosol | 3.1.3.1 | g.25385.CDS.3639 or g.25385.CDS.2137 or g.25385.CDS.2032 or g.25385.CDS.1373 | -
DHNPA: dihydroneopterin aldolase | Dihydroneopterin -> 2-Amino-4-hydroxy-6-hydroxymethyl-7,8-dihydropteridine + glycolaldehyde | cytosol | - | g.25385.CDS.4186 | -
HPPK: 2-amino-4-hydroxy-6-hydroxymethyldihydropteridine diphosphokinase | 2-Amino-4-hydroxy-6-hydroxymethyl-7,8-dihydropteridine + ATP -> 2-Amino-4-hydroxy-6-hydroxymethyl-7,8-dihydropteridine diphosphate + AMP + H+ | cytosol | - | g.25385.CDS.4027 | -
DHNPA2: dihydroneopterin aldolase | Dihydroneopterin -> 6-hydroxymethyl dihydropterin + glycolaldehyde | cytosol | - | 1196029.3.peg.4632 | -
HPPK2: 6-hydroxymethyl-dihydropterin pyrophosphokinase | 6-hydroxymethyl dihydropterin + ATP -> 6-hydroxymethyl-dihydropterin pyrophosphate + AMP + H+ | cytosol | 2.7.6.3 | 1196029.3.peg.4631 | -
FTHFCL: 5-Formethyltetrahydrofolate Cyclo-Ligase | 5-formyltetrahydrofolate(2-) + ATP -> ADP + 5,10-Methenyltetrahydrofolate + phosphate | cytosol | 6.3.3.2 | g.25385.CDS.1850 | -
r0120: GTP 7, 8-8, 9-Dihydrolase | GTP + H2O -> Formamidopyrimidine nucleoside triphosphate | cytosol | 3.5.4.16 | g.25385.CDS.1733 or g.25385.CDS.4532 | -
r0775: Formamidopyrimidine Nucleoside Triphosphate 7, 8-8, 9-Dihydrolase | Formamidopyrimidine nucleoside triphosphate + H2O -> 2,5-Diaminopyrimidine nucleoside triphosphate + Formate + H+ | cytosol | 3.5.4.16 | g.25385.CDS.1733 or g.25385.CDS.4532 | -
r0777: GTP 7, 8-8, 9-Dihydrolase | 2,5-Diaminopyrimidine nucleoside triphosphate -> 2,5-Diamino-6-(5-triphosphoryl-3,4-trihydroxy-2-oxopentyl)- amino-4-oxopyrimidine | cytosol | 3.5.4.16 | g.25385.CDS.1733 or g.25385.CDS.4532 | -
r0708: 2-Amino-4-Hydroxy-6- (Erythro-1, 2, 3-Trihydroxypropyl) Dihydropteridine Triphosphate 7, 8-8, 9-Dihydrolase | 7,8-dihydroneopterin 3-triphosphate(4-) + H2O -> 2,5-Diamino-6-(5-triphosphoryl-3,4-trihydroxy-2-oxopentyl)- amino-4-oxopyrimidine | cytosol | 3.5.4.16 | g.25385.CDS.1733 or g.25385.CDS.4532 | -

Genes: 1196029.3.peg.4636, g.25385.CDS.3639, g.25385.CDS.2137, g.25385.CDS.2032, g.25385.CDS.1373, g.25385.CDS.1117, g.25385.CDS.2938, 1196029.3.peg.1928, 1196029.3.peg.2702, 1196029.3.peg.831, g.25385.CDS.4186, 1196029.3.peg.4632, g.25385.CDS.4458, 1196029.3.peg.4633, g.25385.CDS.4890, g.25385.CDS.252, g.25385.CDS.1850, g.25385.CDS.2625, g.25385.CDS.1876, g.25385.CDS.4027, 1196029.3.peg.4631, g.25385.CDS.2442, g.25385.CDS.1621, g.25385.CDS.3934, g.25385.CDS.1733, g.25385.CDS.4532